One subsystem of Path2Models BMID000000141221, a genome-scale metabolic model of Pectobacterium carotovorum subsp. carotovorum (strain PC1): 16 reactions and 12 genes.
The model assigns no subsystems; reactions are grouped by the KEGG pathway of their KEGG reaction, so a group may be only a fragment of its pathway. Arrows are two-way because the pipeline did not curate directions.

1. Acetyl-CoA:acetyl-CoA C-acetyltransferase, EC 2.3.1.16, 2.3.1.9
   CoA + acetoacetyl-CoA(4-) <=> 2 acetyl-CoA(4-)  (intracellular)
   Genes: PC1_1160

2. 1-Deoxy-D-xylulose-5-phosphate pyruvate-lyase (carboxylating), EC 2.2.1.7
   H(+) + pyruvate + D-glyceraldehyde 3-phosphate <=> CO(2) + 1-deoxy-D-xylulose 5-phosphate(2-)  (intracellular)
   Genes: PC1_1030

3. 1-Deoxy-D-xylulose-5-phosphate isomeroreductase, EC 1.1.1.267
   H(+) + NADPH + 1-deoxy-D-xylulose 5-phosphate(2-) <=> 2-C-methyl-D-erythritol 4-phosphate(2-) + NADP(+)  (intracellular)
   Genes: PC1_0945

4. CTP: 2-C-Methyl-D-erythritol 4-phosphate cytidylyltransferase, EC 2.7.7.60
   H(+) + diphosphate(3-) + 4-CDP-2-C-methyl-D-erythritol(2-) <=> H(+) + 2-C-methyl-D-erythritol 4-phosphate(2-) + CTP(3-)  (intracellular)
   Genes: PC1_3353

5. dimethyallyl diphosphate:NADP+ oxidoreductase, EC 1.17.1.2
   Dimethylallyl diphosphate + H2O + NADP(+) <=> H(+) + NADPH + 1-hydroxy-2-methyl-2-(E)-butenyl 4-diphosphate  (intracellular)
   Genes: PC1_3650

6. (E)-4-hydroxy-3-methylbut-2-en-1-yl-diphosphate:oxidized ferredoxin oxidoreductase (hydrating), EC 1.17.7.1
   H(+) + 2-C-methyl-D-erythritol 2,4-cyclic diphosphate(2-) + 2 reduced ferredoxin <=> 2 oxidized ferredoxin + H2O + 1-hydroxy-2-methyl-2-(E)-butenyl 4-diphosphate  (intracellular)
   Genes: PC1_3014

7. R08210, EC 1.17.1.2
   Dimethylallyl diphosphate + H2O + NAD(+) <=> H(+) + NADH(2-) + 1-hydroxy-2-methyl-2-(E)-butenyl 4-diphosphate  (intracellular)
   Genes: PC1_3650

8. isopentenyl-diphosphate:NAD(P)+ oxidoreductase, EC 1.17.1.2
   H2O + NADP(+) + Isopentenyl diphosphate <=> H(+) + NADPH + 1-hydroxy-2-methyl-2-(E)-butenyl 4-diphosphate  (intracellular)
   Genes: PC1_3650

9. isopentenyl-diphosphate:NAD+ oxidoreductase, EC 1.17.1.2
   H2O + NAD(+) + Isopentenyl diphosphate <=> H(+) + NADH(2-) + 1-hydroxy-2-methyl-2-(E)-butenyl 4-diphosphate  (intracellular)
   Genes: PC1_3650

10. ATP:4-(Cytidine 5'-diphospho)-2-C-methyl-D-erythritol 2-phosphotransferase, EC 2.7.1.148
   H(+) + 4-CDP-2-C-methyl-D-erythritol 2-phosphate + ADP <=> 4-CDP-2-C-methyl-D-erythritol(2-) + ATP  (intracellular)
   Genes: PC1_2117

11. 2-Phospho-4-(cytidine 5'-diphospho)-2-C-methyl-D-erythritol CMP-lyase (cyclizing), EC 4.6.1.12
   4-CDP-2-C-methyl-D-erythritol 2-phosphate <=> 2-C-methyl-D-erythritol 2,4-cyclic diphosphate(2-) + CMP  (intracellular)
   Genes: PC1_3352

12. Isopentenyl-diphosphate delta3-delta2-isomerase, EC 5.3.3.2
   Dimethylallyl diphosphate <=> Isopentenyl diphosphate  (intracellular)
   Genes: PC1_1548

13. GPPSYN-RXN, EC 2.5.1.1, 2.5.1.10, 2.5.1.29
   Dimethylallyl diphosphate + Isopentenyl diphosphate <=> Geranyl diphosphate + diphosphate(3-)  (intracellular)
   Genes: PC1_1031

14. Geranyl-diphosphate:isopentenyl-diphosphate geranyltrans-transferase, EC 2.5.1.1, 2.5.1.10, 2.5.1.29
   Geranyl diphosphate + Isopentenyl diphosphate <=> diphosphate(3-) + Farnesyl diphosphate  (intracellular)
   Genes: PC1_1031

15. (2E,6E)-farnesyl-diphosphate:isopentenyl-diphosphate cistransferase (adding 8 isopentenyl units), EC 2.5.1.31
   Farnesyl diphosphate + 8 Isopentenyl diphosphate <=> 8 diphosphate(3-) + Undecaprenyl diphosphate  (intracellular)
   Genes: PC1_0946

16. (2E,6E)-farnesyl-diphosphate:isopentenyl-diphosphate farnesyltranstransferase (adding 5 isopentenyl units), EC 2.5.1.90
   Farnesyl diphosphate + 5 Isopentenyl diphosphate <=> 5 diphosphate(3-) + all-trans-Octaprenyl diphosphate  (intracellular)
   Genes: PC1_0557

Genes: PC1_1160, PC1_1030, PC1_0945, PC1_3353, PC1_2117, PC1_3352, PC1_3014, PC1_3650, PC1_1548, PC1_1031, PC1_0946, PC1_0557

Subsystem: Terpenoid backbone biosynthesis